Lysine degradation in Caulobacter crescentus (strain NA1000 / CB15N)
Subsystem of Path2Models BMID000000141270, a genome-scale metabolic model of Caulobacter crescentus (strain NA1000 / CB15N). It holds 14 reactions and 28 genes.
The model assigns no subsystems; reactions are grouped by the KEGG pathway of their KEGG reaction, so a group may be only a fragment of its pathway. Arrows are two-way because the pipeline did not curate directions.

- H2O + crotonoyl-CoA(4-) <=> (S)-3-hydroxybutanoyl-CoA(4-) in the intracellular. (S)-3-Hydroxybutanoyl-CoA hydro-lyase (EC 4.2.1.-, 4.2.1.116, 4.2.1.17, 4.2.1.55), encoded by CCNA_00074 or CCNA_00358 or CCNA_01414 or CCNA_01794 or CCNA_01891.
- H(+) + NADH(2-) + acetoacetyl-CoA(4-) <=> (S)-3-hydroxybutanoyl-CoA(4-) + NAD(+) in the intracellular. (S)-3-Hydroxybutanoyl-CoA:NAD+ oxidoreductase (EC 1.1.1.157, 1.1.1.211, 1.1.1.35), encoded by CCNA_00074 or fadJ or CCNA_00752.
- H2O + NAD(+) + 4-trimethylammoniobutanal <=> 2 H(+) + NADH(2-) + 4-(trimethylammonio)butanoate in the intracellular. 4-Trimethylammoniobutanal:NAD+ 1-oxidoreductase (EC 1.2.1.3, 1.2.1.47), encoded by CCNA_00424 or xylA or CCNA_01274 or CCNA_03695.
- H(+) + NADH(2-) + crotonoyl-CoA(4-) <=> butanoyl-CoA + NAD(+) in the intracellular. Butanoyl-CoA:(acceptor) 2,3-oxidoreductase (EC 1.3.1.44, 1.3.8.1, 1.3.99.2), encoded by CCNA_02413.
- H(+) + NADH(2-) + NH4(+) + (5S)-5-amino-3-oxohexanoic acid zwitterion <=> (3S,5S)-3,5-diammoniohexanoate + H2O + NAD(+) in the intracellular. L-erythro-3,5-diaminohexanoate:NAD+ oxidoreductase (deaminating) (EC 1.4.1.11, 1.4.1.-), no gene assigned.
- (3S)-3,6-diammoniohexanoate <=> (3S,5S)-3,5-diammoniohexanoate in the intracellular. (3S)-3,6-Diaminohexanoate 5,6-aminomutase (EC 5.4.3.3), no gene assigned.
- H2O + allysine zwitterion + NAD(+) <=> 2 H(+) + NADH(2-) + L-2-aminoadipate in the intracellular. L-2-Aminoadipate-6-semialdehyde:NAD+ 6-oxidoreductase (EC 1.2.1.-, 1.2.1.31), encoded by MetaCyc_CCNA_01274_MONOMER.
- CoA + acetoacetyl-CoA(4-) <=> 2 acetyl-CoA(4-) in the intracellular. Acetyl-CoA:acetyl-CoA C-acetyltransferase (EC 2.3.1.16, 2.3.1.9), encoded by CCNA_00075 or CCNA_00266 or CCNA_00544 or CCNA_00820 or CCNA_00938 or CCNA_01499 or CCNA_02045 or CCNA_03209 or CCNA_03575.
- a 2-oxocarboxylate + D-lysinium(1+) <=> a D-amino acid + 6-amino-2-oxohexanoic acid zwitterion in the intracellular. D-Lysine:2-oxocarboxylate aminotransferase (EC 2.6.1.21), encoded by CCNA_01818.
- 2 H(+) + 2-oxoadipate(2-) + Enzyme N6-(lipoyl)lysine <=> CO(2) + [Dihydrolipoyllysine-residue succinyltransferase] S-glutaryldihydrolipoyllysine in the intracellular. 2-Oxoadipate:lipoamde 2-oxidoreductase(decarboxylating and acceptor-succinylating) (EC 1.2.4.2), encoded by sucA.
- dihydrolipoylprotein + glutaryl-CoA(5-) <=> CoA + [Dihydrolipoyllysine-residue succinyltransferase] S-glutaryldihydrolipoyllysine in the intracellular. Glutaryl-CoA:dihydrolipoamide S-succinyltransferase (EC 2.3.1.61), encoded by sucB.
- H(+) + L-lysinium(1+) <=> CO(2) + cadaverine in the intracellular. L-lysine carboxy-lyase (cadaverine-forming) (EC 4.1.1.18), encoded by MetaCyc_CCNA_01372_MONOMER.
- L-lysinium(1+) <=> (3S)-3,6-diammoniohexanoate in the intracellular. L-Lysine 2,3-aminomutase (EC 5.4.3.2), encoded by CCNA_00753 or MetaCyc_CCNA_00753_MONOMER.
- NH4(+) + crotonoyl-CoA(4-) <=> L-3-aminobutanoyl-CoA(3-) in the intracellular. L-3-Aminobutyryl-CoA ammonia-lyase (EC 4.3.1.14), no gene assigned.

Genes: CCNA_00074, fadJ, CCNA_00752, CCNA_00358, CCNA_01414, CCNA_01794, CCNA_01891, CCNA_00075, CCNA_00266, CCNA_00544, CCNA_00820, CCNA_00938, CCNA_01499, CCNA_02045, CCNA_03209, CCNA_03575, CCNA_01818, sucA, CCNA_00753, MetaCyc_CCNA_00753_MONOMER, CCNA_00424, xylA, CCNA_01274, CCNA_03695, sucB, CCNA_02413, MetaCyc_CCNA_01274_MONOMER, MetaCyc_CCNA_01372_MONOMER